Alternate Carbon, Levulinate Metabolism in an organism or community that the file does not name
Subsystem of SRR9222324.asm1 (Gibbons-Lab/2021_microbiome_course_data), a genome-scale metabolic model of an organism or community that the file does not name. It holds 7 reactions and 2 genes.
The model file names no subsystems; reactions are grouped by the subsystem or pathway that their identifiers have in BiGG, VMH, KEGG or MetaCyc, so a group may be only a fragment of its pathway.

- 4 Oxopentanoate + ATP + Coenzyme A -> 4 Oxopentanoyl CoA + AMP + Diphosphate in the cytosol. Levulinate CoA ligase, encoded by k141_39_57.
- 4 Oxopentanoyl CoA + H+ + Nicotinamide adenine dinucleotide - reduced -> 4 Hydroxypentanoyl CoA + Nicotinamide adenine dinucleotide in the cytosol. 4 Oxopentanoyl CoA 4 dehydrogenase (NAD), encoded by k141_39_293.
- 4 Hydroxypentanoyl CoA + ATP -> 4 Phosphooxypentanoyl CoA + ADP + H+ in the cytosol. 4 Hydroxypentanoyl CoA kinase, no gene assigned.
- 4 Phosphooxypentanoyl CoA -> 3 Pentenoyl CoA + Phosphate in the cytosol. 4 (Phosphooxy pentanoyl CoA mutase, no gene assigned.
- 3 Pentenoyl CoA <-> 2 Pentenoyl CoA in the cytosol. 4 (Phosphooxy pentanoyl CoA mutase, no gene assigned.
- 2 Pentenoyl CoA + H2O -> 3-Hydroxypentoyl-CoA in the cytosol. 4 (Phosphooxy pentanoyl CoA mutase, no gene assigned.
- 4 Oxopentanoyl CoA + H+ + Nicotinamide adenine dinucleotide phosphate - reduced -> 4 Hydroxypentanoyl CoA + Nicotinamide adenine dinucleotide phosphate in the cytosol. 4 Oxopentanoyl CoA 4 dehydrogenase (NADP), encoded by k141_39_293.